Phenylpropanoid biosynthesis in Riemerella anatipestifer RA-CH-1
Subsystem of Path2Models BMID000000142288, a genome-scale metabolic model of Riemerella anatipestifer RA-CH-1. It holds 3 reactions and 1 gene.
The model assigns no subsystems; reactions are grouped by the KEGG pathway of their KEGG reaction, so a group may be only a fragment of its pathway. Arrows are two-way because the pipeline did not curate directions.

reaction | equation | compartment | EC | gene rule | PMID
MNXR15520_i: Donor:hydrogen-peroxide oxidoreductase | 4-hydroxycinnamyl alcohol ⇌ p-hydroxyphenyl lignin | intracellular | 1.11.1.21, 1.11.1.7 | B739_0495 | -
MNXR15083_i: Donor:hydrogen-peroxide oxidoreductase | coniferol ⇌ guaiacyl lignin | intracellular | 1.11.1.21, 1.11.1.7 | B739_0495 | -
MNXR35951_i: Donor:hydrogen-peroxide oxidoreductase | sinapyl alcohol ⇌ syringal lignin | intracellular | 1.11.1.21, 1.11.1.7 | B739_0495 | -